# Peroxisome - Listeria monocytogenes 07PF0776 (serotype 4b)
KEGG pathway lmp04146
Organism: Listeria monocytogenes 07PF0776 (serotype 4b) (Prokaryotes > Bacteria > Bacilli > Listeria)
The steps and any description are KEGG's general ones. This genome's genes are matched to them by orthology.
Class: Cellular Processes > Transport and catabolism

Genes:
  MUO_00055: mevalonate kinase [K00869; EC 2.7.1.36]
  MUO_08060: isocitrate dehydrogenase [K00031; EC 1.1.1.42]
  MUO_14000: catalase [K03781; EC 1.11.1.6]
  MUO_07420: superoxide dismutase [K04564; EC 1.15.1.1]
